L_lactis_NZ9000 (DriesClose/Validation-PaRMMoSaHN): adenosine ribonucleotides de novo biosynthesis
Organism: an organism or community that the file does not name
5 reactions and 4 genes.

- H+ + ATP + AMP <=> 2 ADP in the cytosol. ATP:AMP phosphotransferase (EC 2.7.4.3), encoded by KDHFCO_12245. KEGG R00127; MetaNetX MNXR95450.
- GTP + L-Aspartate + IMP => Phosphate + 2 H+ + GDP + Adenylosuccinate in the cytosol. IMP:L-aspartate ligase (GDP-forming) (EC 6.3.4.4), encoded by KDHFCO_11455. KEGG R01135; MetaNetX MNXR95495.
- Adenylosuccinate <=> AMP + Fumarate in the cytosol. N6-(1,2-dicarboxyethyl)AMP AMP-lyase (fumarate-forming) (EC 4.3.2.2), encoded by KDHFCO_04125. KEGG R01083; MetaNetX MNXR95493.
- SAICAR <=> H+ + Fumarate + AICAR in the cytosol. 1-(5'-Phosphoribosyl)-5-amino-4-(N-succinocarboxamide)-imidazole AMP-lyase (EC 4.3.2.2), encoded by KDHFCO_04125. MetaNetX MNXR95494.
- H+ + ATP + dAMP <=> ADP + dADP in the cytosol. ATP:dAMP phosphotransferase (EC 2.7.4.3), encoded by KDHFCO_11165 or KDHFCO_12245. KEGG R01547; MetaNetX MNXR96117.